A KEGG organism pathway
Organism: Aquicella siphonis (Prokaryotes > Bacteria > other Gammaproteobacteria > Aquicella)
Genes are placed on KEGG's reference pathway by orthology. The organism may not use every step.

[Reaction sequence 1 (genes listed for only part of it)]
(1) Oxaloacetate + Propanoyl-CoA <=> 2-Methylcitrate. 2-Methylcitrate + CoA <=> Propanoyl-CoA + Oxaloacetate + H2O (R00931, EC 2.3.3.5). Catalysed by 2-methylcitrate synthase: prpC (AQUSIP_13860).
(2) 2-Methylcitrate <=> 2-Methyl-trans-aconitate. Reaction R11263. No gene is listed for this step.
(3) 2-Methyl-trans-aconitate <=> (Z)-But-2-ene-1,2,3-tricarboxylate. Reaction R11264. No gene is listed for this step.
Alternative to steps 2-3: 2-Methylcitrate <=> (Z)-But-2-ene-1,2,3-tricarboxylate. 2-Methylcitrate <=> (Z)-But-2-ene-1,2,3-tricarboxylate + H2O (R04424, EC 4.2.1.79). Catalysed by 2-methylcitrate dehydratase: prpD (AQUSIP_13870).
(4) (Z)-But-2-ene-1,2,3-tricarboxylate <=> (2S,3R)-3-Hydroxybutane-1,2,3-tricarboxylate. (2S,3R)-3-Hydroxybutane-1,2,3-tricarboxylate <=> (Z)-But-2-ene-1,2,3-tricarboxylate + H2O (R04425, EC 4.2.1.99). Catalysed by aconitate hydratase A / 2-methylisocitrate dehydratase: acnA_1 (AQUSIP_13570), acnA_2 (AQUSIP_23880).
(5) (2S,3R)-3-Hydroxybutane-1,2,3-tricarboxylate <=> Succinate. (2S,3R)-3-Hydroxybutane-1,2,3-tricarboxylate <=> Pyruvate + Succinate (R00409, EC 4.1.3.30). Catalysed by methylisocitrate lyase: prpB (AQUSIP_13850).
(6) Succinate <=> Fumarate. Quinone + Succinate <=> Hydroquinone + Fumarate (R02164, EC 1.3.5.1). Catalysed by succinate dehydrogenase flavoprotein subunit: sdhA (AQUSIP_12440); succinate dehydrogenase iron-sulfur subunit: sdhB (AQUSIP_12430); succinate dehydrogenase cytochrome b subunit: sdhC (AQUSIP_12460); succinate dehydrogenase membrane anchor subunit: sdhD (AQUSIP_12450).
(7) Fumarate <=> (S)-Malate. (S)-Malate <=> Fumarate + H2O (R01082, EC 4.2.1.2). Catalysed by fumarate hydratase, class II: fumC (AQUSIP_14020).
(8) (S)-Malate <=> Oxaloacetate. (S)-Malate + NAD+ <=> Oxaloacetate + NADH + H+ (R00342, EC 1.1.1.37). Catalysed by malate dehydrogenase: mdh (AQUSIP_20570).

[Reaction sequence 2 (genes listed for only part of it)]
(1) CO2 + D-Ribulose 1,5-bisphosphate <=> 3-Phospho-D-glycerate. Reaction R00024. No gene is listed for this step.
(2) 3-Phospho-D-glycerate <=> 3-Phospho-D-glyceroyl phosphate. ATP + 3-Phospho-D-glycerate <=> ADP + 3-Phospho-D-glyceroyl phosphate (R01512, EC 2.7.2.3). Catalysed by phosphoglycerate kinase: pgk (AQUSIP_01570).
(3) 3-Phospho-D-glyceroyl phosphate <=> D-Glyceraldehyde 3-phosphate. D-Glyceraldehyde 3-phosphate + Orthophosphate + NAD+ <=> 3-Phospho-D-glyceroyl phosphate + NADH + H+ (R01061, EC 1.2.1.12). Catalysed by glyceraldehyde 3-phosphate dehydrogenase (phosphorylating): gap (AQUSIP_21440).
(4) D-Glyceraldehyde 3-phosphate <=> Glycerone phosphate (R01015, EC 5.3.1.1). Catalysed by triosephosphate isomerase (TIM): tpiA (AQUSIP_04940).
(5) D-Glyceraldehyde 3-phosphate + Glycerone phosphate <=> D-Fructose 1,6-bisphosphate. D-Fructose 1,6-bisphosphate <=> Glycerone phosphate + D-Glyceraldehyde 3-phosphate (R01068, EC 4.1.2.13). Catalysed by fructose-bisphosphate aldolase, class I: fda (AQUSIP_20460).
(6) D-Fructose 1,6-bisphosphate <=> D-Fructose 6-phosphate. Reaction R00762. No gene is listed for this step.
(7) D-Fructose 6-phosphate + D-Glyceraldehyde 3-phosphate <=> D-Erythrose 4-phosphate + D-Xylulose 5-phosphate (R01067, EC 2.2.1.1). Catalysed by transketolase: tktA (AQUSIP_21450).
(8) D-Erythrose 4-phosphate + Glycerone phosphate <=> Sedoheptulose 1,7-bisphosphate. Sedoheptulose 1,7-bisphosphate <=> Glycerone phosphate + D-Erythrose 4-phosphate (R01829, EC 4.1.2.13). Catalysed by fructose-bisphosphate aldolase, class I: fda.
(9) From the product of step 7: D-Erythrose 4-phosphate + D-Fructose 6-phosphate <=> Sedoheptulose 7-phosphate + D-Glyceraldehyde 3-phosphate. Reaction R08575. No gene is listed for this step.
(10) From the product of step 8: Sedoheptulose 1,7-bisphosphate <=> Sedoheptulose 7-phosphate. Reaction R01845. No gene is listed for this step.
(11) Sedoheptulose 7-phosphate + D-Glyceraldehyde 3-phosphate <=> D-Ribose 5-phosphate + D-Xylulose 5-phosphate (R01641, EC 2.2.1.1). Catalysed by transketolase: tktA.
(12) D-Ribose 5-phosphate <=> D-Ribulose 5-phosphate (R01056, EC 5.3.1.6). Catalysed by ribose 5-phosphate isomerase A: rpiA (AQUSIP_19640).
(13) From the product of step 11: D-Xylulose 5-phosphate <=> D-Ribulose 5-phosphate. D-Ribulose 5-phosphate <=> D-Xylulose 5-phosphate (R01529, EC 5.1.3.1). Catalysed by ribulose-phosphate 3-epimerase: rpe (AQUSIP_19610).
(14) D-Ribulose 5-phosphate <=> D-Ribulose 1,5-bisphosphate. Reaction R01523. No gene is listed for this step.

[Reaction sequence 3 (genes listed for only part of it)]
(1) Acetyl-CoA <=> Pyruvate. Reaction R01196 or R10866. No gene is listed for this step.
(2) Pyruvate <=> Phosphoenolpyruvate. ATP + Pyruvate + H2O <=> AMP + Phosphoenolpyruvate + Orthophosphate (R00199, EC 2.7.9.2). Catalysed by pyruvate, water dikinase: ppsA_2 (AQUSIP_25310).
(3) Phosphoenolpyruvate <=> Oxaloacetate. Reaction R00345. No gene is listed for this step.
(4) Oxaloacetate <=> (S)-Malate. Reaction R00342 (mdh), as in step 8 of reaction sequence 1.
(5) (S)-Malate <=> Fumarate. Reaction R01082 (fumC), as in step 7 of reaction sequence 1.
(6) Fumarate <=> Succinate. Reaction R02164 (sdhA, sdhB, sdhC, sdhD), as in step 6 of reaction sequence 1.
(7) Succinate <=> Succinyl-CoA. ATP + Succinate + CoA <=> ADP + Orthophosphate + Succinyl-CoA (R00405, EC 6.2.1.5). Catalysed by succinyl-CoA synthetase alpha subunit: sucD (AQUSIP_12390); succinyl-CoA synthetase beta subunit: sucC (AQUSIP_12400).
(8) Succinyl-CoA <=> 2-Oxoglutarate. Reaction R01197. No gene is listed for this step.
(9) 2-Oxoglutarate <=> Isocitrate. Isocitrate + NADP+ <=> 2-Oxoglutarate + CO2 + NADPH + H+ (R00267, EC 1.1.1.42). Catalysed by isocitrate dehydrogenase: icd_1 (AQUSIP_14620), icd_2 (AQUSIP_18470).
(10) Isocitrate <=> cis-Aconitate. Isocitrate <=> cis-Aconitate + H2O (R01900, EC 4.2.1.3). Catalysed by aconitate hydratase: dmdA (AQUSIP_06750), acnA_1, acnA_2.
(11) cis-Aconitate <=> Citrate. Citrate <=> cis-Aconitate + H2O (R01325, EC 4.2.1.3). Catalysed by aconitate hydratase: dmdA, acnA_1, acnA_2.
(12) Citrate <=> (3S)-Citryl-CoA. Reaction R01322. No gene is listed for this step.
(13) (3S)-Citryl-CoA <=> Oxaloacetate + Acetyl-CoA. Reaction R00354. No gene is listed for this step.

[Reaction sequence 4 (genes listed for only part of it)]
(1) beta-D-Glucose 6-phosphate <=> D-Glucono-1,5-lactone 6-phosphate. Reaction R02736 or R10907. No gene is listed for this step.
(2) D-Glucono-1,5-lactone 6-phosphate <=> 6-Phospho-D-gluconate. Reaction R02035. No gene is listed for this step.
(3) 6-Phospho-D-gluconate <=> D-Ribulose 5-phosphate. Reaction R01528 or R10221. No gene is listed for this step.
(4) D-Ribulose 5-phosphate <=> D-Xylulose 5-phosphate. Reaction R01529 (rpe), as in step 13 of reaction sequence 2.
(5) From the product of step 3: D-Ribulose 5-phosphate <=> D-Ribose 5-phosphate. Reaction R01056 (rpiA), as in step 12 of reaction sequence 2.
(6) D-Ribose 5-phosphate + D-Xylulose 5-phosphate <=> Sedoheptulose 7-phosphate + D-Glyceraldehyde 3-phosphate. Reaction R01641 (tktA), as in step 11 of reaction sequence 2.
(7) Sedoheptulose 7-phosphate + D-Glyceraldehyde 3-phosphate <=> D-Erythrose 4-phosphate + D-Fructose 6-phosphate. Reaction R08575. No gene is listed for this step.
(8) D-Erythrose 4-phosphate + D-Xylulose 5-phosphate <=> D-Fructose 6-phosphate + D-Glyceraldehyde 3-phosphate. Reaction R01067 (tktA), as in step 7 of reaction sequence 2.
(9) D-Fructose 6-phosphate <=> alpha-D-Glucose 6-phosphate. alpha-D-Glucose 6-phosphate <=> D-Fructose 6-phosphate (R13199, EC 5.3.1.9). Catalysed by glucose-6-phosphate isomerase: pgi (AQUSIP_22070).
(10) alpha-D-Glucose 6-phosphate <=> beta-D-Glucose 6-phosphate (R02739, EC 5.3.1.9). Catalysed by glucose-6-phosphate isomerase: pgi.

[Reaction sequence 5 (genes listed for only part of it)]
(1) Thiosulfate <=> Tetrathionate. 2 Thiosulfate + Decylubiquinone <=> Tetrathionate + Decylubiquinol (R07177, EC 1.8.5.2). Catalysed by thiosulfate dehydrogenase (quinone): AQUSIP_08550. Alternatively: 2 Thiosulfate + 2 Ferricytochrome c <=> Tetrathionate + 2 Ferrocytochrome c (R00029, EC 1.8.2.2). Catalysed by thiosulfate dehydrogenase: tsdA (AQUSIP_06920).
(2) Tetrathionate <=> Sulfur + Thiosulfate + Sulfate. Reaction R13400. No gene is listed for this step.

[Further reactions]
Acetyl-CoA <=> Malonyl-CoA. ATP + Acetyl-CoA + HCO3- <=> ADP + Orthophosphate + Malonyl-CoA (R00742, EC 6.4.1.2). Catalysed by acetyl-CoA carboxylase, biotin carboxylase subunit: accC (AQUSIP_19940); acetyl-CoA carboxylase carboxyl transferase subunit alpha: accA (AQUSIP_10810); acetyl-CoA carboxylase carboxyl transferase subunit beta: accD (AQUSIP_11580); acetyl-CoA carboxylase biotin carboxyl carrier protein: accB (AQUSIP_19930).
3-Hydroxypropionyl-CoA <=> Propenoyl-CoA. 3-Hydroxypropionyl-CoA <=> Propenoyl-CoA + H2O (R03045, EC 4.2.1.17). Catalysed by 3-hydroxyacyl-CoA dehydrogenase / enoyl-CoA hydratase / 3-hydroxybutyryl-CoA epimerase: fadJ (AQUSIP_11820).
Crotonoyl-CoA <=> (S)-3-Hydroxybutanoyl-CoA. (S)-3-Hydroxybutanoyl-CoA <=> Crotonoyl-CoA + H2O (R03026, EC 4.2.1.17). Catalysed by 3-hydroxyacyl-CoA dehydrogenase / enoyl-CoA hydratase / 3-hydroxybutyryl-CoA epimerase: fadJ.
(S)-3-Hydroxybutanoyl-CoA <=> Acetoacetyl-CoA. (S)-3-Hydroxybutanoyl-CoA + NAD+ <=> Acetoacetyl-CoA + NADH + H+ (R01975, EC 1.1.1.35). Catalysed by 3-hydroxyacyl-CoA dehydrogenase / enoyl-CoA hydratase / 3-hydroxybutyryl-CoA epimerase: fadJ.
Acetoacetyl-CoA <=> Acetyl-CoA. 2 Acetyl-CoA <=> CoA + Acetoacetyl-CoA (R00238, EC 2.3.1.9). Catalysed by acetyl-CoA C-acetyltransferase: thlA_1 (AQUSIP_11830), fadI (AQUSIP_13600), thlA_2 (AQUSIP_26240).
Acetoacetyl-CoA <=> (R)-3-Hydroxybutanoyl-CoA. (R)-3-Hydroxybutanoyl-CoA + NADP+ <=> Acetoacetyl-CoA + NADPH + H+ (R01977, EC 1.1.1.36). Catalysed by acetoacetyl-CoA reductase: phbB (AQUSIP_22890).
Oxaloacetate + Acetyl-CoA <=> Citrate. Citrate + CoA <=> Acetyl-CoA + H2O + Oxaloacetate (R00351, EC 2.3.3.1, 2.3.3.5). Catalysed by citrate synthase: gltA (AQUSIP_12470); 2-methylcitrate synthase: prpC.
Isocitrate <=> Oxalosuccinate. Isocitrate + NADP+ <=> Oxalosuccinate + NADPH + H+ (R01899, EC 1.1.1.42). Catalysed by isocitrate dehydrogenase: icd_1, icd_2.
Oxalosuccinate <=> 2-Oxoglutarate. Oxalosuccinate <=> 2-Oxoglutarate + CO2 (R00268, EC 1.1.1.42). Catalysed by isocitrate dehydrogenase: icd_1, icd_2.
5-Oxopentanoate <=> Glutarate. 5-Oxopentanoate + NAD+ + H2O <=> Glutarate + NADH + H+ (R02401, EC 1.2.1.20). Catalysed by succinate-semialdehyde dehydrogenase / glutarate-semialdehyde dehydrogenase: davD (AQUSIP_01070).
Glutaryl-CoA <=> Crotonoyl-CoA. Glutaryl-CoA + Electron-transferring flavoprotein <=> Crotonoyl-CoA + Reduced electron-transferring flavoprotein + CO2 (R02488, EC 1.3.8.6). Catalysed by glutaryl-CoA dehydrogenase: acdA_1 (AQUSIP_22640).
L-2-Aminoadipate 6-semialdehyde <=> L-2-Aminoadipate (R13037). Catalysed by L-aminoadipate-semialdehyde dehydrogenase: gabD (AQUSIP_01110).
Glycine <=> L-Serine. 5,10-Methylenetetrahydrofolate + Glycine + H2O <=> Tetrahydrofolate + L-Serine (R00945, EC 2.1.2.1). Catalysed by glycine hydroxymethyltransferase: glyA2 (AQUSIP_18640).
Hydroxypyruvate <=> D-Glycerate. D-Glycerate + NAD+ <=> Hydroxypyruvate + NADH + H+ (R01388, EC 1.1.1.81). Catalysed by glyoxylate/hydroxypyruvate reductase: ghrA (AQUSIP_08990).
2-Phospho-D-glycerate <=> Phosphoenolpyruvate. 2-Phospho-D-glycerate <=> Phosphoenolpyruvate + H2O (R00658, EC 4.2.1.11). Catalysed by enolase 1/2/3: eno (AQUSIP_14980).
5-Carboxy-2-pentenoyl-CoA <=> (3S)-3-Hydroxyadipyl-CoA. 5-Carboxy-2-pentenoyl-CoA + H2O <=> (3S)-3-Hydroxyadipyl-CoA (R06942, EC 4.2.1.17). Catalysed by 3-hydroxyacyl-CoA dehydrogenase / enoyl-CoA hydratase / 3-hydroxybutyryl-CoA epimerase: fadJ.
(3S)-3-Hydroxyadipyl-CoA <=> 3-Oxoadipyl-CoA. (3S)-3-Hydroxyadipyl-CoA + NAD+ <=> 3-Oxoadipyl-CoA + NADH + H+ (R06941, EC 1.1.1.35). Catalysed by 3-hydroxyacyl-CoA dehydrogenase / enoyl-CoA hydratase / 3-hydroxybutyryl-CoA epimerase: fadJ.
Acetate <=> Acetyl-CoA. ATP + Acetate + CoA <=> AMP + Diphosphate + Acetyl-CoA (R00235, EC 6.2.1.1). Catalysed by acetyl-CoA synthetase: acsA (AQUSIP_19300), acs (AQUSIP_22950).
10-Formyltetrahydrofolate <=> 5,10-Methenyltetrahydrofolate. 5,10-Methenyltetrahydrofolate + H2O <=> 10-Formyltetrahydrofolate + H+ (R01655, EC 3.5.4.9). Catalysed by methylenetetrahydrofolate dehydrogenase (NADP+) / methenyltetrahydrofolate cyclohydrolase: folD (AQUSIP_10090).
5,10-Methenyltetrahydrofolate <=> 5,10-Methylenetetrahydrofolate. 5,10-Methylenetetrahydrofolate + NADP+ <=> 5,10-Methenyltetrahydrofolate + NADPH (R01220, EC 1.5.1.5). Catalysed by methylenetetrahydrofolate dehydrogenase (NADP+) / methenyltetrahydrofolate cyclohydrolase: folD.
5,10-Methylenetetrahydrofolate <=> 5-Methyltetrahydrofolate. 5-Methyltetrahydrofolate + NAD+ <=> 5,10-Methylenetetrahydrofolate + NADH + H+ (R07168, EC 1.5.1.54). Catalysed by methylenetetrahydrofolate reductase (NADH): metF (AQUSIP_18080).
(2R)-3-Sulfolactate <=> 3-Sulfopyruvate. (2R)-3-Sulfolactate + NAD+ <=> 3-Sulfopyruvate + NADH + H+ (R07136, EC 1.1.1.37). Catalysed by malate dehydrogenase: mdh.
L-Aspartate <=> 4-Phospho-L-aspartate. ATP + L-Aspartate <=> ADP + 4-Phospho-L-aspartate (R00480, EC 2.7.2.4). Catalysed by aspartate kinase: AQUSIP_15610.
4-Phospho-L-aspartate <=> L-Aspartate 4-semialdehyde. L-Aspartate 4-semialdehyde + Orthophosphate + NADP+ <=> 4-Phospho-L-aspartate + NADPH + H+ (R02291, EC 1.2.1.11). Catalysed by aspartate-semialdehyde dehydrogenase: asd2 (AQUSIP_11610).
5-Carboxymethyl-2-hydroxymuconate <=> 5-Carboxy-2-oxohept-3-enedioate (R04379, EC 5.3.3.10). Catalysed by 5-carboxymethyl-2-hydroxymuconate isomerase: hpcD (AQUSIP_16990).
3-Oxopropanoate <=> Acetyl-CoA. 3-Oxopropanoate + CoA + NAD+ <=> Acetyl-CoA + CO2 + NADH + H+ (R00705, EC 1.2.1.18, 1.2.1.27). Catalysed by malonate-semialdehyde dehydrogenase (acetylating) / methylmalonate-semialdehyde dehydrogenase: bauC (AQUSIP_23520).
3-Oxopropanoate <=> Acetyl-CoA. 3-Oxopropanoate + CoA + NADP+ <=> Acetyl-CoA + CO2 + NADPH + H+ (R00706, EC 1.2.1.18). Catalysed by malonate-semialdehyde dehydrogenase (acetylating) / methylmalonate-semialdehyde dehydrogenase: bauC.
D-Fructose 6-phosphate <=> D-Fructose 1,6-bisphosphate. ATP + D-Fructose 6-phosphate <=> ADP + D-Fructose 1,6-bisphosphate (R00756, EC 2.7.1.11). Catalysed by ATP-dependent phosphofructokinase / diphosphate-dependent phosphofructokinase: pfp (AQUSIP_14920).
Oxaloacetate <=> Phosphoenolpyruvate. ATP + Oxaloacetate <=> ADP + Phosphoenolpyruvate + CO2 (R00341, EC 4.1.1.49). Catalysed by phosphoenolpyruvate carboxykinase (ATP): pckA (AQUSIP_00310).
(S)-Malate <=> Pyruvate + CO2. (S)-Malate + NADP+ <=> Pyruvate + CO2 + NADPH + H+ (R00216, EC 1.1.1.40). Catalysed by malate dehydrogenase (oxaloacetate-decarboxylating)(NADP+): maeB (AQUSIP_18950).
Sulfate <=> Adenylyl sulfate. ATP + Sulfate <=> Diphosphate + Adenylyl sulfate (R00529, EC 2.7.7.4). Catalysed by sulfate adenylyltransferase: sat_cysC (AQUSIP_19480).
Nitric oxide <=> Nitrous oxide. 2 Nitric oxide + 2 Ferrocytochrome c + 2 H+ <=> Nitrous oxide + 2 Ferricytochrome c + H2O (R00294, EC 1.7.2.5). Catalysed by nitric oxide reductase subunit B: norB (AQUSIP_23070).
Acetaldehyde <=> Acetate. Acetaldehyde + NAD+ + H2O <=> Acetate + NADH + H+ (R00710, EC 1.2.1.3). Catalysed by aldehyde dehydrogenase (NAD+): alkH (AQUSIP_26300).
Glycolate <=> Glyoxylate. Glycolate + NADP+ <=> Glyoxylate + NADPH + H+ (R00465, EC 1.1.1.79). Catalysed by glyoxylate/hydroxypyruvate reductase: ghrA.
Fumarate + Acetoacetate <=> 4-Fumarylacetoacetate. Acetoacetate + Fumarate <=> 4-Fumarylacetoacetate + H2O (R01364, EC 3.7.1.2). Catalysed by fumarylacetoacetate (FAA) hydrolase: AQUSIP_25630.
Pyruvate <=> Phosphoenolpyruvate. ATP + Pyruvate <=> ADP + Phosphoenolpyruvate (R00200, EC 2.7.1.40). Catalysed by pyruvate kinase: pykA (AQUSIP_01560).
Phosphonoacetaldehyde <=> Acetaldehyde. Phosphonoacetaldehyde + H2O <=> Acetaldehyde + Orthophosphate (R00747, EC 3.11.1.1). Catalysed by phosphonoacetaldehyde hydrolase: phnX (AQUSIP_09810).
Pyruvate <=> Acetyl-CoA. Pyruvate + CoA + NAD+ <=> Acetyl-CoA + CO2 + NADH + H+ (R00209, EC 1.2.1.104). Catalysed by pyruvate dehydrogenase E1 component: aceE (AQUSIP_05630); dihydrolipoyl dehydrogenase: lpdA (AQUSIP_05650); pyruvate dehydrogenase E2 component (dihydrolipoyllysine-residue acetyltransferase): aceF (AQUSIP_05640).
Succinate semialdehyde <=> Succinate. Succinate semialdehyde + NAD+ + H2O <=> Succinate + NADH + H+ (R00713, EC 1.2.1.16). Catalysed by succinate-semialdehyde dehydrogenase / glutarate-semialdehyde dehydrogenase: davD.
Succinate semialdehyde <=> Succinate. Succinate semialdehyde + NADP+ + H2O <=> Succinate + NADPH + H+ (R00714, EC 1.2.1.16, 1.2.1.79). Catalysed by succinate-semialdehyde dehydrogenase / glutarate-semialdehyde dehydrogenase: davD.
L-Glutamate <=> 2-Oxoglutarate. L-Glutamate + NAD+ + H2O <=> 2-Oxoglutarate + Ammonia + NADH + H+ (R00243, EC 1.4.1.2). Catalysed by glutamate dehydrogenase: gdhB_1 (AQUSIP_11630), gdhB_2 (AQUSIP_22010).
2-Oxoglutarate <=> Succinyl-CoA. 2-Oxoglutarate + CoA + NAD+ <=> Succinyl-CoA + CO2 + NADH + H+ (R08549, EC 1.2.1.105). Catalysed by 2-oxoglutarate dehydrogenase E1 component: sucA (AQUSIP_12420); dihydrolipoyl dehydrogenase: lpdA; 2-oxoglutarate dehydrogenase E2 component (dihydrolipoamide succinyltransferase): sucB (AQUSIP_12410).
L-Glutamate <=> L-Glutamyl-tRNA(Glu). tRNA(Glu) + L-Glutamate + ATP <=> L-Glutamyl-tRNA(Glu) + Diphosphate + AMP (R05578, EC 6.1.1.17, 6.1.1.24). Catalysed by glutamyl-tRNA synthetase: gltX_1 (AQUSIP_11150), gltX_2 (AQUSIP_18350).
L-Glutamyl-tRNA(Glu) <=> (S)-4-Amino-5-oxopentanoate. L-Glutamyl-tRNA(Glu) + NADPH + H+ <=> (S)-4-Amino-5-oxopentanoate + tRNA(Glu) + NADP+ (R04109, EC 1.2.1.70). Catalysed by glutamyl-tRNA reductase: hemA (AQUSIP_20190).
(S)-4-Amino-5-oxopentanoate <=> 5-Aminolevulinate. 5-Aminolevulinate <=> (S)-4-Amino-5-oxopentanoate (R02272, EC 5.4.3.8). Catalysed by glutamate-1-semialdehyde 2,1-aminomutase: hemL (AQUSIP_19560).
5-Aminolevulinate <=> Porphobilinogen. 2 5-Aminolevulinate <=> Porphobilinogen + 2 H2O (R00036, EC 4.2.1.24). Catalysed by porphobilinogen synthase: hemB (AQUSIP_25510).
Porphobilinogen <=> Hydroxymethylbilane. 4 Porphobilinogen + H2O <=> Hydroxymethylbilane + 4 Ammonia (R00084, EC 2.5.1.61). Catalysed by hydroxymethylbilane synthase: hemC (AQUSIP_00900).
Hydroxymethylbilane <=> Uroporphyrinogen III. Hydroxymethylbilane <=> Uroporphyrinogen III + H2O (R03165, EC 4.2.1.75). Catalysed by uroporphyrinogen-III synthase: hemD (AQUSIP_00910).
Uroporphyrinogen III <=> Precorrin 2. 2 S-Adenosyl-L-methionine + Uroporphyrinogen III <=> 2 S-Adenosyl-L-homocysteine + Precorrin 2 (R03194, EC 2.1.1.107). Catalysed by uroporphyrin-III C-methyltransferase: hemX (AQUSIP_00920).
3-Phospho-D-glycerate <=> 3-Phosphonooxypyruvate. 3-Phospho-D-glycerate + NAD+ <=> 3-Phosphonooxypyruvate + NADH + H+ (R01513, EC 1.1.1.95). Catalysed by D-3-phosphoglycerate dehydrogenase / 2-oxoglutarate reductase: serA (AQUSIP_09390).
D-Fructose 6-phosphate <=> D-Fructose 1,6-bisphosphate. Diphosphate + D-Fructose 6-phosphate <=> Orthophosphate + D-Fructose 1,6-bisphosphate (R00764, EC 2.7.1.90). Catalysed by ATP-dependent phosphofructokinase / diphosphate-dependent phosphofructokinase: pfp.
D-Ribose 5-phosphate <=> 5-Phospho-alpha-D-ribose 1-diphosphate. ATP + D-Ribose 5-phosphate <=> AMP + 5-Phospho-alpha-D-ribose 1-diphosphate (R01049, EC 2.7.6.1). Catalysed by ribose-phosphate pyrophosphokinase: prs_1 (AQUSIP_20220), prs_2 (AQUSIP_25100).
L-Lysine <=> N6-Hydroxy-L-lysine. L-Lysine + Oxygen + NADPH + H+ <=> N6-Hydroxy-L-lysine + NADP+ + H2O (R00448, EC 1.14.13.59). Catalysed by lysine N6-hydroxylase: iucD (AQUSIP_25460).
Hydrogen sulfide + O-Acetyl-L-serine <=> Acetate + L-Cysteine. O-Acetyl-L-serine + Hydrogen sulfide <=> L-Cysteine + Acetate (R00897, EC 2.5.1.47). Catalysed by cysteine synthase: cbs (AQUSIP_22300).
L-Serine <=> 5,10-Methylenetetrahydromethanopterin. L-Serine + 5,6,7,8-Tetrahydromethanopterin <=> 5,10-Methylenetetrahydromethanopterin + Glycine + H2O (R09099, EC 2.1.2.1). Catalysed by glycine hydroxymethyltransferase: glyA2.
2-Phospho-D-glycerate <=> 3-Phospho-D-glycerate (R01518, EC 5.4.2.12). Catalysed by 2,3-bisphosphoglycerate-independent phosphoglycerate mutase: gpmI (AQUSIP_03970).
alpha-D-Glucose 6-phosphate <=> beta-D-Fructose 6-phosphate (R02740, EC 5.3.1.9). Catalysed by glucose-6-phosphate isomerase: pgi.
Homogentisate <=> 4-Maleylacetoacetate. Homogentisate + Oxygen <=> 4-Maleylacetoacetate (R02519, EC 1.13.11.5). Catalysed by homogentisate 1,2-dioxygenase: hmgA (AQUSIP_25660).
4-Maleylacetoacetate <=> 4-Fumarylacetoacetate (R03181, EC 5.2.1.2). Catalysed by maleylacetoacetate isomerase: nagL (AQUSIP_25640).
S-(Hydroxymethyl)glutathione <=> S-Formylglutathione. S-(Hydroxymethyl)glutathione + NAD+ <=> S-Formylglutathione + NADH + H+ (R06983, EC 1.1.1.284). Catalysed by S-(hydroxymethyl)glutathione dehydrogenase / alcohol dehydrogenase: flhA_1 (AQUSIP_09050).
S-Formylglutathione <=> Formate. S-Formylglutathione + H2O <=> Formate + Glutathione (R00527, EC 3.1.2.12). Catalysed by S-formylglutathione hydrolase: yeiG (AQUSIP_09040).
L-Aspartate 4-semialdehyde <=> (2S,4S)-4-Hydroxy-2,3,4,5-tetrahydrodipicolinate. L-Aspartate 4-semialdehyde + Pyruvate <=> (2S,4S)-4-Hydroxy-2,3,4,5-tetrahydrodipicolinate + H2O (R10147, EC 4.3.3.7). Catalysed by 4-hydroxy-tetrahydrodipicolinate synthase: dapA (AQUSIP_16150).
3-Hydroxypimeloyl-CoA <=> 3-Oxopimeloyl-CoA. 3-Hydroxypimeloyl-CoA + NAD+ <=> 3-Oxopimeloyl-CoA + NADH + H+ (R05305, EC 1.1.1.35). Catalysed by 3-hydroxyacyl-CoA dehydrogenase / enoyl-CoA hydratase / 3-hydroxybutyryl-CoA epimerase: fadJ.
Ammonia <=> L-Glutamine. ATP + L-Glutamate + Ammonia <=> ADP + Orthophosphate + L-Glutamine (R00253, EC 6.3.1.2). Catalysed by glutamine synthetase: glnA (AQUSIP_19000).
Acrylic acid <=> Acrylamide. Acrylic acid + Ammonia <=> Acrylamide + H2O (R05551, EC 3.5.1.4). Catalysed by amidase: gatA_1 (AQUSIP_15080).
Thiosulfate <=> Sulfite. Thiosulfate + Cyanide ion <=> Sulfite + Thiocyanate (R01931, EC 2.8.1.1). Catalysed by thiosulfate/3-mercaptopyruvate sulfurtransferase: sseA (AQUSIP_21050).
D-Glucose 1-phosphate <=> UDP-glucose. UTP + D-Glucose 1-phosphate <=> Diphosphate + UDP-glucose (R00289, EC 2.7.7.9). Catalysed by UTP--glucose-1-phosphate uridylyltransferase: gtaB (AQUSIP_17730).
UDP-glucose <=> UDP-glucuronate. UDP-glucose + H2O + 2 NAD+ <=> UDP-glucuronate + 2 NADH + 2 H+ (R00286, EC 1.1.1.22). Catalysed by UDPglucose 6-dehydrogenase: ywqF (AQUSIP_17710).
O-Phospho-L-serine <=> L-Serine. O-Phospho-L-serine + H2O <=> L-Serine + Orthophosphate (R00582, EC 3.1.3.3). Catalysed by phosphoserine phosphatase: AQUSIP_09380.
Ethanol <=> Acetaldehyde. Ethanol + NADP+ <=> Acetaldehyde + NADPH + H+ (R00746, EC 1.1.1.2). Catalysed by alcohol dehydrogenase (NADP+): adhC2 (AQUSIP_23120).
Ethanol <=> Acetaldehyde. Ethanol + NAD+ <=> Acetaldehyde + NADH + H+ (R00754, EC 1.1.1.1). Catalysed by S-(hydroxymethyl)glutathione dehydrogenase / alcohol dehydrogenase: flhA_1; alcohol dehydrogenase, propanol-preferring: adhA (AQUSIP_05260).
D-Fructose 1-phosphate <=> Glycerone phosphate. D-Fructose 1-phosphate <=> Glycerone phosphate + D-Glyceraldehyde (R02568, EC 4.1.2.13). Catalysed by fructose-bisphosphate aldolase, class I: fda.
beta-D-Glucose <=> beta-D-Glucose 6-phosphate. ATP + beta-D-Glucose <=> ADP + beta-D-Glucose 6-phosphate (R01600, EC 2.7.1.2). Catalysed by glucokinase: glk (AQUSIP_17620).
alpha-D-Glucose <=> alpha-D-Glucose 6-phosphate. ATP + alpha-D-Glucose <=> ADP + alpha-D-Glucose 6-phosphate (R01786, EC 2.7.1.2). Catalysed by glucokinase: glk.
D-Glucose 1-phosphate <=> alpha-D-Glucose 6-phosphate (R00959, EC 5.4.2.2). Catalysed by phosphomannomutase / phosphoglucomutase: algC (AQUSIP_01760).
Butanoyl-CoA <=> Crotonoyl-CoA. Butanoyl-CoA + NAD+ <=> Crotonoyl-CoA + NADH + H+ (R01171, EC 1.3.1.44). Catalysed by enoyl-[acyl-carrier protein] reductase / trans-2-enoyl-CoA reductase (NAD+): AQUSIP_01950.
myo-Inositol <=> 2,4,6/3,5-Pentahydroxycyclohexanone. myo-Inositol + NAD+ <=> 2,4,6/3,5-Pentahydroxycyclohexanone + NADH + H+ (R01183, EC 1.1.1.18). Catalysed by myo-inositol 2-dehydrogenase / D-chiro-inositol 1-dehydrogenase: idhA (AQUSIP_07760).
2,4,6/3,5-Pentahydroxycyclohexanone <=> 3D-3,5/4-Trihydroxycyclohexane-1,2-dione. 2,4,6/3,5-Pentahydroxycyclohexanone <=> 3D-3,5/4-Trihydroxycyclohexane-1,2-dione + H2O (R02782, EC 4.2.1.44). Catalysed by inosose dehydratase: iolE (AQUSIP_07720).
3D-3,5/4-Trihydroxycyclohexane-1,2-dione <=> 5-Deoxy-D-glucuronate. 3D-3,5/4-Trihydroxycyclohexane-1,2-dione + H2O <=> 5-Deoxy-D-glucuronate (R08603, EC 3.7.1.22). Catalysed by 3D-(3,5/4)-trihydroxycyclohexane-1,2-dione acylhydrolase (decyclizing): iolD (AQUSIP_07730).
5-Deoxy-D-glucuronate <=> 2-Deoxy-5-keto-D-gluconic acid (R08503, EC 5.3.1.30). Catalysed by 5-deoxy-glucuronate isomerase: iolB (AQUSIP_07740).
2-Deoxy-5-keto-D-gluconic acid <=> 2-Deoxy-5-keto-D-gluconic acid 6-phosphate. 2-Deoxy-5-keto-D-gluconic acid + ATP <=> 2-Deoxy-5-keto-D-gluconic acid 6-phosphate + ADP (R05661, EC 2.7.1.92). Catalysed by 5-dehydro-2-deoxygluconokinase: iolC (AQUSIP_07750).
Benzoyl phosphate <=> Benzoate. Benzoyl phosphate + H2O <=> Benzoate + Orthophosphate (R01421, EC 3.6.1.7). Catalysed by acylphosphatase: acyP (AQUSIP_19590).
L-Threonine <=> Glycine. L-Threonine <=> Glycine + Acetaldehyde (R00751, EC 4.1.2.48). Catalysed by threonine aldolase: ltaE (AQUSIP_23260).
Testosterone <=> Androstenedione. Testosterone + NAD+ <=> Androstenedione + NADH + H+ (R01836, EC 1.1.1.51). Catalysed by 3(or 17)beta-hydroxysteroid dehydrogenase: cpnA_2 (AQUSIP_13610).
Testosterone <=> Androstenedione. Testosterone + NADP+ <=> Androstenedione + NADPH + H+ (R01838, EC 1.1.1.51). Catalysed by 3(or 17)beta-hydroxysteroid dehydrogenase: cpnA_2.
N-Succinyl-LL-2,6-diaminoheptanedioate <=> LL-2,6-Diaminoheptanedioate. N-Succinyl-LL-2,6-diaminoheptanedioate + H2O <=> Succinate + LL-2,6-Diaminoheptanedioate (R02734, EC 3.5.1.18). Catalysed by succinyl-diaminopimelate desuccinylase: dapE_2 (AQUSIP_14750).
LL-2,6-Diaminoheptanedioate <=> meso-2,6-Diaminoheptanedioate (R02735, EC 5.1.1.7). Catalysed by diaminopimelate epimerase: dapF (AQUSIP_22090).
meso-2,6-Diaminoheptanedioate <=> L-Lysine. meso-2,6-Diaminoheptanedioate <=> L-Lysine + CO2 (R00451, EC 4.1.1.20). Catalysed by diaminopimelate decarboxylase: lysA_1 (AQUSIP_25480), lysA_2 (AQUSIP_26000).
3-Hydroxy-3-(4-methylpent-3-en-1-yl)glutaryl-CoA <=> 7-Methyl-3-oxo-6-octenoyl-CoA. 3-Hydroxy-3-(4-methylpent-3-en-1-yl)glutaryl-CoA <=> 7-Methyl-3-oxo-6-octenoyl-CoA + Acetate (R08090, EC 4.1.3.4). Catalysed by hydroxymethylglutaryl-CoA lyase: liuE (AQUSIP_26320).
(2E)-5-Methylhexa-2,4-dienoyl-CoA <=> 3-Hydroxy-5-methylhex-4-enoyl-CoA. (2E)-5-Methylhexa-2,4-dienoyl-CoA + H2O <=> 3-Hydroxy-5-methylhex-4-enoyl-CoA (R08093, EC 4.2.1.17). Catalysed by 3-hydroxyacyl-CoA dehydrogenase / enoyl-CoA hydratase / 3-hydroxybutyryl-CoA epimerase: fadJ.
3-Hydroxy-5-methylhex-4-enoyl-CoA <=> 5-Methyl-3-oxo-4-hexenoyl-CoA. 3-Hydroxy-5-methylhex-4-enoyl-CoA + NAD+ <=> 5-Methyl-3-oxo-4-hexenoyl-CoA + NADH + H+ (R08094, EC 1.1.1.35). Catalysed by 3-hydroxyacyl-CoA dehydrogenase / enoyl-CoA hydratase / 3-hydroxybutyryl-CoA epimerase: fadJ.
2-Aminoethylphosphonate <=> Phosphonoacetaldehyde. 2-Aminoethylphosphonate + Pyruvate <=> Phosphonoacetaldehyde + L-Alanine (R04152, EC 2.6.1.37). Catalysed by 2-aminoethylphosphonate-pyruvate transaminase: phnW (AQUSIP_09820).
O-Phospho-L-serine <=> 3-Phosphonooxypyruvate. O-Phospho-L-serine + 2-Oxoglutarate <=> 3-Phosphonooxypyruvate + L-Glutamate (R04173, EC 2.6.1.52). Catalysed by phosphoserine aminotransferase: serC (AQUSIP_14000).
2,3,4,5-Tetrahydrodipicolinate <=> (2S,4S)-4-Hydroxy-2,3,4,5-tetrahydrodipicolinate. 2,3,4,5-Tetrahydrodipicolinate + NAD+ + H2O <=> (2S,4S)-4-Hydroxy-2,3,4,5-tetrahydrodipicolinate + NADH + H+ (R04198, EC 1.17.1.8). Catalysed by 4-hydroxy-tetrahydrodipicolinate reductase: dapB (AQUSIP_20390).
2,3,4,5-Tetrahydrodipicolinate <=> (2S,4S)-4-Hydroxy-2,3,4,5-tetrahydrodipicolinate. 2,3,4,5-Tetrahydrodipicolinate + NADP+ + H2O <=> (2S,4S)-4-Hydroxy-2,3,4,5-tetrahydrodipicolinate + NADPH + H+ (R04199, EC 1.17.1.8). Catalysed by 4-hydroxy-tetrahydrodipicolinate reductase: dapB.
2,3,4,5-Tetrahydrodipicolinate <=> N-Succinyl-2-L-amino-6-oxoheptanedioate. Succinyl-CoA + 2,3,4,5-Tetrahydrodipicolinate + H2O <=> CoA + N-Succinyl-2-L-amino-6-oxoheptanedioate (R04365, EC 2.3.1.117). Catalysed by 2,3,4,5-tetrahydropyridine-2,6-dicarboxylate N-succinyltransferase: dapD (AQUSIP_14740).
1,2-Dichloroethane <=> 2-Chloroethanol. 1,2-Dichloroethane + H2O <=> 2-Chloroethanol + Hydrochloric acid (R05284, EC 3.8.1.5). Catalysed by haloalkane dehalogenase: dhaAF_1 (AQUSIP_11620), dhaAF_2 (AQUSIP_24890).
Chloroacetaldehyde <=> Chloroacetic acid. Chloroacetaldehyde + NAD+ + H2O <=> Chloroacetic acid + NADH + H+ (R05286, EC 1.2.1.3). Catalysed by aldehyde dehydrogenase (NAD+): alkH.
trans-1,3-Dichloropropene <=> trans-3-Chloro-2-propene-1-ol. trans-1,3-Dichloropropene + H2O <=> trans-3-Chloro-2-propene-1-ol + Hydrochloric acid (R05367, EC 3.8.1.5). Catalysed by haloalkane dehalogenase: dhaAF_1, dhaAF_2.
trans-3-Chloro-2-propene-1-ol <=> trans-3-Chloroallyl aldehyde. trans-3-Chloro-2-propene-1-ol + NAD+ <=> trans-3-Chloroallyl aldehyde + NADH + H+ (R05233, EC 1.1.1.1). Catalysed by S-(hydroxymethyl)glutathione dehydrogenase / alcohol dehydrogenase: flhA_1; alcohol dehydrogenase, propanol-preferring: adhA.
trans-3-Chloroallyl aldehyde <=> trans-3-Chloroacrylic acid. trans-3-Chloroallyl aldehyde + H2O <=> trans-3-Chloroacrylic acid + 2 H+ (R05237, EC 1.2.1.3). Catalysed by aldehyde dehydrogenase (NAD+): alkH.
cis-1,3-Dichloropropene <=> cis-3-Chloro-2-propene-1-ol. cis-1,3-Dichloropropene + H2O <=> cis-3-Chloro-2-propene-1-ol + Hydrochloric acid (R05368, EC 3.8.1.5). Catalysed by haloalkane dehalogenase: dhaAF_1, dhaAF_2.
cis-3-Chloro-2-propene-1-ol <=> cis-3-Chloroallyl aldehyde. cis-3-Chloro-2-propene-1-ol + NAD+ <=> cis-3-Chloroallyl aldehyde + NADH + H+ (R05234, EC 1.1.1.1). Catalysed by S-(hydroxymethyl)glutathione dehydrogenase / alcohol dehydrogenase: flhA_1; alcohol dehydrogenase, propanol-preferring: adhA.
cis-3-Chloroallyl aldehyde <=> cis-3-Chloroacrylic acid. cis-3-Chloroallyl aldehyde + H2O <=> cis-3-Chloroacrylic acid + 2 H+ (R05238, EC 1.2.1.3). Catalysed by aldehyde dehydrogenase (NAD+): alkH.
1,3,4,6-Tetrachloro-1,4-cyclohexadiene <=> 2,4,5-Trichloro-2,5-cyclohexadiene-1-ol. 1,3,4,6-Tetrachloro-1,4-cyclohexadiene + H2O <=> 2,4,5-Trichloro-2,5-cyclohexadiene-1-ol + Hydrochloric acid (R05369, EC 3.8.1.5). Catalysed by haloalkane dehalogenase: dhaAF_1, dhaAF_2.
2,4,5-Trichloro-2,5-cyclohexadiene-1-ol <=> 2,5-Dichloro-2,5-cyclohexadiene-1,4-diol. 2,4,5-Trichloro-2,5-cyclohexadiene-1-ol + H2O <=> 2,5-Dichloro-2,5-cyclohexadiene-1,4-diol + Hydrochloric acid (R05370, EC 3.8.1.5). Catalysed by haloalkane dehalogenase: dhaAF_1, dhaAF_2.
Hydroxylaminobenzene <=> 2-Aminophenol. 2-Aminophenol <=> Hydroxylaminobenzene (R05383, EC 5.4.4.1). Catalysed by (hydroxyamino)benzene mutase: habB (AQUSIP_10190).
1-Hydroxymethylnaphthalene <=> 1-Naphthaldehyde. 1-Hydroxymethylnaphthalene + NAD+ <=> 1-Naphthaldehyde + NADH + H+ (R06917, EC 1.1.1.1). Catalysed by S-(hydroxymethyl)glutathione dehydrogenase / alcohol dehydrogenase: flhA_1; alcohol dehydrogenase, propanol-preferring: adhA.
(2-Naphthyl)methanol <=> 2-Naphthaldehyde. (2-Naphthyl)methanol + NAD+ <=> 2-Naphthaldehyde + NADH + H+ (R06927, EC 1.1.1.1). Catalysed by S-(hydroxymethyl)glutathione dehydrogenase / alcohol dehydrogenase: flhA_1; alcohol dehydrogenase, propanol-preferring: adhA.
2-Phenylacetamide <=> Phenylacetic acid. 2-Phenylacetamide + H2O <=> Phenylacetic acid + Ammonia (R02540, EC 3.5.1.4). Catalysed by amidase: gatA_1.
beta-1,2,3,4,5,6-Hexachlorocyclohexane <=> beta-2,3,4,5,6-Pentachlorocyclohexanol. beta-1,2,3,4,5,6-Hexachlorocyclohexane + H2O <=> beta-2,3,4,5,6-Pentachlorocyclohexanol + Hydrochloric acid (R07669, EC 3.8.1.5). Catalysed by haloalkane dehalogenase: dhaAF_1, dhaAF_2.
beta-2,3,4,5,6-Pentachlorocyclohexanol <=> beta-2,3,5,6-Tetrachloro-1,4-cyclohexanediol. beta-2,3,4,5,6-Pentachlorocyclohexanol + H2O <=> beta-2,3,5,6-Tetrachloro-1,4-cyclohexanediol + Hydrochloric acid (R07670, EC 3.8.1.5). Catalysed by haloalkane dehalogenase: dhaAF_1, dhaAF_2.
Benzamide <=> Benzoate. Benzamide + H2O <=> Benzoate + Ammonia (R05590, EC 3.5.1.4). Catalysed by amidase: gatA_1.
Trinitrotoluene <=> 4-Hydroxylamino-2,6-dinitrotoluene. Trinitrotoluene + 2 NADPH + 2 H+ <=> 4-Hydroxylamino-2,6-dinitrotoluene + 2 NADP+ + H2O (R08014, EC 1.-.-.-). Catalysed by N-ethylmaleimide reductase: nemA (AQUSIP_09880).
Trinitrotoluene <=> 4-Hydroxylamino-2,6-dinitrotoluene. Trinitrotoluene + 2 NADH + 2 H+ <=> 4-Hydroxylamino-2,6-dinitrotoluene + 2 NAD+ + H2O (R08017, EC 1.-.-.-). Catalysed by N-ethylmaleimide reductase: nemA.
Trinitrotoluene <=> 2-Hydroxylamino-4,6-dinitrotoluene. Trinitrotoluene + 2 NADH + 2 H+ <=> 2-Hydroxylamino-4,6-dinitrotoluene + 2 NAD+ + H2O (R08042, EC 1.-.-.-). Catalysed by N-ethylmaleimide reductase: nemA.
Links (R)-(+)-Citronellal and Citronellate. (R)-(+)-Citronellal + NAD+ + H2O <=> Citronellate + NADH + H+ (R08087, EC 1.2.1.-). Catalysed by citronellol/citronellal dehydrogenase: gdhIV_1 (AQUSIP_13960).
Links (S)-(-)-Citronellal and Citronellate. (S)-(-)-Citronellal + NAD+ + H2O <=> Citronellate + NADH + H+ (R08096, EC 1.2.1.-). Catalysed by citronellol/citronellal dehydrogenase: gdhIV_1.
1D-chiro-Inositol <=> 1-Keto-D-chiro-inositol. 1D-chiro-Inositol + NAD+ <=> 1-Keto-D-chiro-inositol + NADH + H+ (R09951, EC 1.1.1.369). Catalysed by myo-inositol 2-dehydrogenase / D-chiro-inositol 1-dehydrogenase: idhA.
Epiandrosterone <=> 5alpha-Androstane-3,17-dione. Epiandrosterone + NAD+ <=> 5alpha-Androstane-3,17-dione + NADH + H+ (R09956, EC 1.1.1.51). Catalysed by 3(or 17)beta-hydroxysteroid dehydrogenase: cpnA_2.
Dehydroepiandrosterone <=> 5-Androstene-3,17-dione. Dehydroepiandrosterone + NAD+ <=> 5-Androstene-3,17-dione + NADH + H+ (R09957, EC 1.1.1.51). Catalysed by 3(or 17)beta-hydroxysteroid dehydrogenase: cpnA_2.
Links beta-Citronellol and (R)-(+)-Citronellal. beta-Citronellol + NAD+ <=> (R)-(+)-Citronellal + NADH + H+ (R10125, EC 1.1.1.-). Catalysed by citronellol/citronellal dehydrogenase: gdhIV_1.
Links (-)-Citronellol and (S)-(-)-Citronellal. (-)-Citronellol + NAD+ <=> (S)-(-)-Citronellal + NADH + H+ (R10126, EC 1.1.1.-). Catalysed by citronellol/citronellal dehydrogenase: gdhIV_1.

Name of this pathway: Microbial metabolism in diverse environments - Aquicella siphonis
KEGG pathway asip01120
Class: Pathway map

[Modules complete in this genome]
Methylcitrate cycle (M00982)
